Gut microbiome atlas model msp_0651: Steroid hormone biosynthesis
Organism: Prevotella sp. Marseille-P4119 (metagenomic species pangenome msp_0651)
4 reactions.
The model file names no subsystems; reactions are grouped by the subsystem or pathway that their identifiers have in BiGG, VMH, KEGG or MetaCyc, so a group may be only a fragment of its pathway.

1. 3beta-Hydroxyandrost-5-en-17-one 3-sulfate sulfohydrolase, EC 3.1.6.2
   H2O + Dehydroepiandrosterone sulfate → Sulfate + H+ + DHA  (cytosol)

2. Cholesterol-sulfate sulfohydrolase, EC 3.1.6.2
   Sulfate + Cholesterol ⇌ H2O + Cholesterol sulfate  (cytosol)

3. Pregnenolone-sulfate sulfohydrolase, EC 3.1.6.2
   Sulfate + Pregnenolone ⇌ H2O + Pregnenolone sulfate  (cytosol)

4. Estrone 3-sulfate sulfohydrolase, EC 3.1.6.1
   H2O + Estrone 3-sulfate → Sulfate + H+ + Estrone  (cytosol)